One subsystem of Model Exported from COBRA Toolbox (hongzhonglu/yeast_GEM_multi_omics_analysis), a genome-scale metabolic model of Saccharomyces cerevisiae S288C: 10 reactions and 7 genes.

reaction | equation | compartment | EC | gene rule | PMID
aldehyde dehydrogenase (tryptophol, NAD) | H+ + indol-3-ylacetaldehyde + NADH → NAD + tryptophol | cytoplasm | - | ADH5 [YBR145W] or SFA1 [YDL168W] or ADH1 [YOL086C] | -
aldehyde dehydrogenase (tryptophol, NAD) | H+ + indol-3-ylacetaldehyde + NADH → NAD + tryptophol | cytoplasm | - | ADH4 [YGL256W] or ADH3 [YMR083W] | -
formaldehyde dehydrogenase | formaldehyde + glutathione + NAD → H+ + NADH + S-formylglutathione | cytoplasm | - | SFA1 [YDL168W] | -
tyrosine transaminase | 3-(4-hydroxyphenyl)pyruvate + L-glutamate ⇌ 2-oxoglutarate + L-tyrosine | cytoplasm | - | ARO8 [YGL202W] | -
tyrosine transaminase | 3-(4-hydroxyphenyl)pyruvate + L-glutamate → 2-oxoglutarate + L-tyrosine | cytoplasm | - | AAT2 [YLR027C] | -
acid phosphatase / phosphotransferase | H2O + O(4)-phospho-L-tyrosine → L-tyrosine + phosphate | cytoplasm | - | - | -
4-Hydroxyphenylpyruvate:oxygen oxidoreductase (hydroxylating,decarboxylating) | 3-(4-hydroxyphenyl)pyruvate + oxygen → CO2 + homogentisate | cytoplasm | - | - | -
Homogentisate:oxygen 1,2-oxidoreductase (decyclizing) | oxygen + homogentisate → H+ + 4-maleylacetoacetate | cytoplasm | - | - | -
4-Maleylacetoacetate cis-trans-isomerase | 4-maleylacetoacetate → 4-fumarylacetoacetate | cytoplasm | - | - | -
4-fumarylacetoacetate fumarylhydrolase | H2O + 4-fumarylacetoacetate → fumarate + H+ + acetoacetate | cytoplasm | - | - | -

Subsystem: Tyrosine metabolism